One subsystem of Buchnera_aphidicola_str._APS_(Acyrthosiphon_pisum)_SEED_model (dengxiao01/model_contorl), a genome-scale metabolic model of Buchnera aphidicola str. APS (Acyrthosiphon pisum): 3 reactions.
The model file names no subsystems; reactions are grouped by the subsystem or pathway that their identifiers have in BiGG, VMH, KEGG or MetaCyc, so a group may be only a fragment of its pathway.

1. mnxr95693c3, EC 2.6.1.21, 5.1.1.1
   D-alanine ⇌ L-alanine  (cytoplasm)
   Rhea 20249, 20250; KEGG R00401; MetaNetX MNXR95693

2. mnxr96099c3, EC 3.5.1.38, 4.3.1.1
   L-aspartate ⇌ NH4(+) + fumarate  (cytoplasm)
   Rhea 16601, 16602; KEGG R00490; MetaNetX MNXR96099

3. mnxr96060c3, EC 6.3.1.1, 6.3.5.4
   L-aspartate + ATP + NH4(+) → L-asparagine + diphosphate + H(+) + AMP  (cytoplasm)
   Rhea 11372, 11373; KEGG R00483; MetaNetX MNXR96060

Subsystem: Alanine and Aspartate Metabolism